A KEGG organism pathway
Organism: Enterococcus faecalis DENG1 (Prokaryotes > Bacteria > Bacilli > Enterococcus) (part 2 of 5)
The steps and any description are KEGG's general ones. This genome's genes are matched to them by orthology.

## Reaction sequence 15
4) ADP <=> ATP. ATP + NDP <=> ADP + Nucleoside triphosphate (R00331, EC 2.7.4.6). Catalysed by nucleoside-diphosphate kinase: ndk.

## Reaction sequence 16
1) Tetrahydrofolate <=> 5,10-Methylenetetrahydrofolate. 5,10-Methylenetetrahydrofolate + Glycine + H2O <=> Tetrahydrofolate + L-Serine (R00945, EC 2.1.2.1). Catalysed by glycine hydroxymethyltransferase: glyA (DENG_02486).
2) 5,10-Methylenetetrahydrofolate <=> 5,10-Methenyltetrahydrofolate. 5,10-Methylenetetrahydrofolate + NADP+ <=> 5,10-Methenyltetrahydrofolate + NADPH (R01220, EC 1.5.1.5). Catalysed by methylenetetrahydrofolate dehydrogenase (NADP+) / methenyltetrahydrofolate cyclohydrolase: folD (DENG_01109).
3) 5,10-Methenyltetrahydrofolate <=> 10-Formyltetrahydrofolate. 5,10-Methenyltetrahydrofolate + H2O <=> 10-Formyltetrahydrofolate + H+ (R01655, EC 3.5.4.9). Catalysed by methylenetetrahydrofolate dehydrogenase (NADP+) / methenyltetrahydrofolate cyclohydrolase: folD.
4) 10-Formyltetrahydrofolate <=> Tetrahydrofolate. Tetrahydrofolate + Formate + ATP <=> ADP + Orthophosphate + 10-Formyltetrahydrofolate (R00943, EC 6.3.4.3). Catalysed by formate--tetrahydrofolate ligase: fhs (DENG_01904).

## Reaction sequence 17
1) Pantothenate <=> D-4'-Phosphopantothenate. ATP + Pantothenate <=> ADP + D-4'-Phosphopantothenate (R03018, EC 2.7.1.33). Catalysed by type I pantothenate kinase: coaA (DENG_00137).
2) D-4'-Phosphopantothenate <=> (R)-4'-Phosphopantothenoyl-L-cysteine. CTP + D-4'-Phosphopantothenate + L-Cysteine <=> CMP + Diphosphate + (R)-4'-Phosphopantothenoyl-L-cysteine (R04231, EC 6.3.2.5). Catalysed by phosphopantothenate---cysteine ligase (CTP): ppcs (DENG_02590).
3) (R)-4'-Phosphopantothenoyl-L-cysteine <=> Pantetheine 4'-phosphate. (R)-4'-Phosphopantothenoyl-L-cysteine <=> Pantetheine 4'-phosphate + CO2 (R03269, EC 4.1.1.36). Catalysed by phosphopantothenoylcysteine decarboxylase: ppcdc (DENG_02591).
4) Pantetheine 4'-phosphate <=> Dephospho-CoA. ATP + Pantetheine 4'-phosphate <=> Diphosphate + Dephospho-CoA (R03035, EC 2.7.7.3). Catalysed by pantetheine-phosphate adenylyltransferase: coaD (DENG_02410).
5) Dephospho-CoA <=> CoA. ATP + Dephospho-CoA <=> ADP + CoA (R00130, EC 2.7.1.24). Catalysed by dephospho-CoA kinase: coaE (DENG_00928).

## Reaction sequence 18
1) D-Galactose <=> alpha-D-Galactose (R10619, EC 5.1.3.3). Catalysed by aldose 1-epimerase: galM (DENG_01012), galM (DENG_01203).
2) alpha-D-Galactose <=> alpha-D-Galactose 1-phosphate. ATP + alpha-D-Galactose <=> ADP + alpha-D-Galactose 1-phosphate (R01092, EC 2.7.1.6). Catalysed by galactokinase: galK (DENG_01205).
3) alpha-D-Galactose 1-phosphate + UDP-glucose <=> UDP-alpha-D-galactose + D-Glucose 1-phosphate. UDP-glucose + alpha-D-Galactose 1-phosphate <=> D-Glucose 1-phosphate + UDP-alpha-D-galactose (R00955, EC 2.7.7.12). Catalysed by UDPglucose--hexose-1-phosphate uridylyltransferase: galT (DENG_01207), galT (DENG_02727).
4) UDP-alpha-D-galactose <=> UDP-glucose. UDP-glucose <=> UDP-alpha-D-galactose (R00291, EC 5.1.3.2). Catalysed by UDP-glucose 4-epimerase: galE (DENG_00674), galE (DENG_01206), galE (DENG_02208), galE (DENG_02728).

## Reaction sequence 19 (genes listed for only part of it)
1) Acetyl-CoA <=> Malonyl-CoA. ATP + Acetyl-CoA + HCO3- <=> ADP + Orthophosphate + Malonyl-CoA (R00742, EC 6.4.1.2). Catalysed by acetyl-CoA carboxylase, biotin carboxylase subunit: accC (DENG_02774); acetyl-CoA carboxylase carboxyl transferase subunit alpha: accA (DENG_02771); acetyl-CoA carboxylase carboxyl transferase subunit beta: accD (DENG_02773); acetyl-CoA carboxylase biotin carboxyl carrier protein: accB (DENG_02777).
2) Malonyl-CoA <=> Malonyl-[acyl-carrier protein]. Malonyl-CoA + Acyl-carrier protein <=> CoA + Malonyl-[acyl-carrier protein] (R01626, EC 2.3.1.39). Catalysed by [acyl-carrier-protein] S-malonyltransferase: fabD (DENG_02780).
3) From the substrate of step 1: Acetyl-CoA <=> Acetyl-[acyl-carrier protein]. Reaction R01624. No gene is listed for this step.
4) Acetyl-[acyl-carrier protein] + Malonyl-[acyl-carrier protein] <=> Acetoacetyl-[acp]. Reaction R04355 (fabF), as in step 1 of reaction sequence 1.
  Alternative to steps 3-4: Acetyl-CoA + Malonyl-[acyl-carrier protein] <=> Acetoacetyl-[acp]. Acetyl-CoA + Malonyl-[acyl-carrier protein] <=> Acetoacetyl-[acp] + CoA + CO2 (R10707, EC 2.3.1.180). Catalysed by 3-oxoacyl-[acyl-carrier-protein] synthase III: fabH (DENG_02784).

## Reaction sequence 20
1) Pyruvate + Thiamin diphosphate => 2-(alpha-Hydroxyethyl)thiamine diphosphate. Pyruvate + Thiamin diphosphate <=> 2-(alpha-Hydroxyethyl)thiamine diphosphate + CO2 (R00014, EC 1.2.4.1, 2.2.1.6). Catalysed by pyruvate dehydrogenase E1 component subunit alpha: pdha (DENG_01513); pyruvate dehydrogenase E1 component subunit beta: pdhb (DENG_01514); acetolactate synthase I/II/III large subunit: ilvB (DENG_01357).
2) 2-(alpha-Hydroxyethyl)thiamine diphosphate + Enzyme N6-(lipoyl)lysine <=> [Dihydrolipoyllysine-residue acetyltransferase] S-acetyldihydrolipoyllysine + Thiamin diphosphate (R03270, EC 1.2.4.1). Catalysed by pyruvate dehydrogenase E1 component subunit alpha: pdha; pyruvate dehydrogenase E1 component subunit beta: pdhb.
3) [Dihydrolipoyllysine-residue acetyltransferase] S-acetyldihydrolipoyllysine => Acetyl-CoA + Enzyme N6-(dihydrolipoyl)lysine. Acetyl-CoA + Enzyme N6-(dihydrolipoyl)lysine <=> CoA + [Dihydrolipoyllysine-residue acetyltransferase] S-acetyldihydrolipoyllysine (R02569, EC 2.3.1.12). Catalysed by pyruvate dehydrogenase E2 component (dihydrolipoyllysine-residue acetyltransferase): dlat (DENG_01515).
  Alternative to steps 1-3: Pyruvate <=> Acetyl-CoA. Pyruvate + CoA + NAD+ <=> Acetyl-CoA + CO2 + NADH + H+ (R00209, EC 1.2.1.104). Catalysed by pyruvate dehydrogenase E1 component subunit alpha: pdha; pyruvate dehydrogenase E1 component subunit beta: pdhb; dihydrolipoyl dehydrogenase: dld (DENG_01516), dld (DENG_01834); pyruvate dehydrogenase E2 component (dihydrolipoyllysine-residue acetyltransferase): dlat. Alternatively: 2 Reduced ferredoxin + Acetyl-CoA + CO2 + 2 H+ <=> 2 Oxidized ferredoxin + Pyruvate + CoA (R01196, EC 1.2.7.1). Catalysed by pyruvate-ferredoxin/flavodoxin oxidoreductase: nifJ (DENG_02199), nifJ (DENG_02495). Alternatively: Pyruvate + CoA + Oxidized flavodoxin <=> Acetyl-CoA + CO2 + Reduced flavodoxin (R10866, EC 1.2.8.1). Catalysed by pyruvate-ferredoxin/flavodoxin oxidoreductase: nifJ.
4) Enzyme N6-(dihydrolipoyl)lysine <=> Enzyme N6-(lipoyl)lysine. Enzyme N6-(dihydrolipoyl)lysine + NAD+ <=> Enzyme N6-(lipoyl)lysine + NADH + H+ (R07618, EC 1.8.1.4). Catalysed by dihydrolipoyl dehydrogenase: dld.

## Reaction sequence 21
1) D-Glucose 1-phosphate <=> dTDP-glucose. dTTP + D-Glucose 1-phosphate <=> Diphosphate + dTDP-glucose (R02328, EC 2.7.7.24). Catalysed by glucose-1-phosphate thymidylyltransferase: rfbA (DENG_02238).
2) dTDP-glucose <=> dTDP-4-oxo-6-deoxy-D-glucose. dTDP-glucose <=> dTDP-4-oxo-6-deoxy-D-glucose + H2O (R06513, EC 4.2.1.46). Catalysed by dTDP-glucose 4,6-dehydratase: rfbB (DENG_02236).
3) dTDP-4-oxo-6-deoxy-D-glucose <=> dTDP-4-dehydro-beta-L-rhamnose (R06514, EC 5.1.3.13). Catalysed by dTDP-4-dehydrorhamnose 3,5-epimerase: rfbC (DENG_02237).
4) dTDP-4-dehydro-beta-L-rhamnose <=> dTDP-L-rhamnose. dTDP-L-rhamnose + NADP+ <=> dTDP-4-dehydro-beta-L-rhamnose + NADPH + H+ (R02777, EC 1.1.1.133). Catalysed by dTDP-4-dehydrorhamnose reductase: rfbD (DENG_02235).

## Reaction sequence 22
1) 5-(2-Hydroxyethyl)-4-methylthiazole <=> 4-Methyl-5-(2-phosphooxyethyl)thiazole. ATP + 5-(2-Hydroxyethyl)-4-methylthiazole <=> ADP + 4-Methyl-5-(2-phosphooxyethyl)thiazole (R04448, EC 2.7.1.50). Catalysed by hydroxyethylthiazole kinase: thiM (DENG_02721).
2) New starting compound: 4-Amino-5-hydroxymethyl-2-methylpyrimidine <=> 4-Amino-2-methyl-5-(phosphooxymethyl)pyrimidine. ATP + 4-Amino-5-hydroxymethyl-2-methylpyrimidine <=> ADP + 4-Amino-2-methyl-5-(phosphooxymethyl)pyrimidine (R03471, EC 2.7.1.49). Catalysed by hydroxymethylpyrimidine/phosphomethylpyrimidine kinase: thiD (DENG_02719).
3) 4-Amino-2-methyl-5-(phosphooxymethyl)pyrimidine <=> 4-Amino-5-hydroxymethyl-2-methylpyrimidine diphosphate. ATP + 4-Amino-2-methyl-5-(phosphooxymethyl)pyrimidine <=> ADP + 4-Amino-5-hydroxymethyl-2-methylpyrimidine diphosphate (R04509, EC 2.7.4.7). Catalysed by hydroxymethylpyrimidine/phosphomethylpyrimidine kinase: thiD.
4) 4-Amino-5-hydroxymethyl-2-methylpyrimidine diphosphate + 4-Methyl-5-(2-phosphooxyethyl)thiazole <=> Thiamin monophosphate. 4-Amino-5-hydroxymethyl-2-methylpyrimidine diphosphate + 4-Methyl-5-(2-phosphooxyethyl)thiazole <=> Diphosphate + Thiamin monophosphate (R03223, EC 2.5.1.3). Catalysed by thiamine-phosphate pyrophosphorylase: thiE (DENG_02720).

## Reaction sequence 23
1) Dimethylallyl diphosphate + Isopentenyl diphosphate <=> Geranyl diphosphate. Dimethylallyl diphosphate + Isopentenyl diphosphate <=> Diphosphate + Geranyl diphosphate (R01658, EC 2.5.1.1). Catalysed by geranylgeranyl diphosphate synthase, type II: ggps (DENG_01113).
2) Geranyl diphosphate + Isopentenyl diphosphate <=> trans,trans-Farnesyl diphosphate. Geranyl diphosphate + Isopentenyl diphosphate <=> Diphosphate + trans,trans-Farnesyl diphosphate (R02003, EC 2.5.1.10). Catalysed by geranylgeranyl diphosphate synthase, type II: ggps.
3) trans,trans-Farnesyl diphosphate + Isopentenyl diphosphate <=> Geranylgeranyl diphosphate. trans,trans-Farnesyl diphosphate + Isopentenyl diphosphate <=> Diphosphate + Geranylgeranyl diphosphate (R02061, EC 2.5.1.29). Catalysed by geranylgeranyl diphosphate synthase, type II: ggps.

## Reaction sequence 24
1) L-Glutamate <=> L-Glutamyl 5-phosphate. ATP + L-Glutamate <=> ADP + L-Glutamyl 5-phosphate (R00239, EC 2.7.2.11). Catalysed by glutamate 5-kinase: proB (DENG_00039).
2) L-Glutamyl 5-phosphate <=> L-Glutamate 5-semialdehyde. L-Glutamate 5-semialdehyde + Orthophosphate + NADP+ <=> L-Glutamyl 5-phosphate + NADPH + H+ (R03313, EC 1.2.1.41). Catalysed by glutamate-5-semialdehyde dehydrogenase: proA (DENG_00038).
3) L-Glutamate 5-semialdehyde <=> (S)-1-Pyrroline-5-carboxylate. L-Glutamate 5-semialdehyde <=> (S)-1-Pyrroline-5-carboxylate + H2O (R03314). Non-enzymatic.
4) (S)-1-Pyrroline-5-carboxylate <=> L-Proline. L-Proline + NADP+ <=> (S)-1-Pyrroline-5-carboxylate + NADPH + H+ (R01251, EC 1.5.1.2). Catalysed by pyrroline-5-carboxylate reductase: proC (DENG_01018), proC (DENG_02378).

## Reaction sequence 25
1) alpha-D-Glucose <=> alpha-D-Glucose 6-phosphate. Reaction R01786 (glk), as in step 1 of reaction sequence 4.
2) alpha-D-Glucose 6-phosphate <=> D-Glucose 1-phosphate. D-Glucose 1-phosphate <=> alpha-D-Glucose 6-phosphate (R00959, EC 5.4.2.2). Catalysed by phosphoglucomutase: pgm (DENG_02379).
3) D-Glucose 1-phosphate <=> UDP-glucose. UTP + D-Glucose 1-phosphate <=> Diphosphate + UDP-glucose (R00289, EC 2.7.7.9). Catalysed by UTP--glucose-1-phosphate uridylyltransferase: ugp2 (DENG_01925).

## Reaction sequence 26
1) L-Serine <=> O-Acetyl-L-serine. L-Serine + Acetyl-CoA <=> O-Acetyl-L-serine + CoA (R00586, EC 2.3.1.30). Catalysed by serine O-acetyltransferase: cysE (DENG_00046).
2) O-Acetyl-L-serine + Hydrogen sulfide <=> L-Cysteine. O-Acetyl-L-serine + Hydrogen sulfide <=> L-Cysteine + Acetate (R00897, EC 2.5.1.47). Catalysed by cysteine synthase: cysK (DENG_00274), cysK (DENG_01753).

## Reaction sequence 27
1) Acetyl-CoA <=> Acetyl phosphate. Acetyl-CoA + Orthophosphate <=> CoA + Acetyl phosphate (R00230, EC 2.3.1.8). Catalysed by phosphate acetyltransferase: pta (DENG_01006); putative phosphotransacetylase: DENG_01791.
2) Acetyl phosphate <=> Acetate. ATP + Acetate <=> ADP + Acetyl phosphate (R00315, EC 2.7.2.1). Catalysed by acetate kinase: ackA (DENG_02140).

## Reaction sequence 28 (genes listed for only part of it)
1) beta-D-Glucose 6-phosphate <=> D-Glucono-1,5-lactone 6-phosphate. Reaction R02736 (g6pd), as in step 1 of reaction sequence 12. Alternatively: Reaction R10907 (g6pd), as in step 1 of reaction sequence 12.
2) D-Glucono-1,5-lactone 6-phosphate <=> 6-Phospho-D-gluconate. Reaction R02035 (pgl), as in step 2 of reaction sequence 12.
3) 6-Phospho-D-gluconate <=> D-Ribulose 5-phosphate. Reaction R01528 (pgd), as in step 3 of reaction sequence 12. Alternatively: Reaction R10221 (pgd), as in step 3 of reaction sequence 12.
4) D-Ribulose 5-phosphate <=> D-Xylulose 5-phosphate (R01529, EC 5.1.3.1). Catalysed by ribulose-phosphate 3-epimerase: rpe (DENG_03004).
5) From the product of step 3: D-Ribulose 5-phosphate <=> D-Ribose 5-phosphate. D-Ribose 5-phosphate <=> D-Ribulose 5-phosphate (R01056, EC 5.3.1.6). Catalysed by ribose 5-phosphate isomerase A: rpiA (DENG_00173).
6) D-Ribose 5-phosphate + D-Xylulose 5-phosphate <=> Sedoheptulose 7-phosphate + D-Glyceraldehyde 3-phosphate. Sedoheptulose 7-phosphate + D-Glyceraldehyde 3-phosphate <=> D-Ribose 5-phosphate + D-Xylulose 5-phosphate (R01641, EC 2.2.1.1). Catalysed by transketolase: tktA (DENG_01749).
7) Sedoheptulose 7-phosphate + D-Glyceraldehyde 3-phosphate <=> D-Erythrose 4-phosphate + D-Fructose 6-phosphate. Reaction R08575. No gene is listed for this step.
8) D-Erythrose 4-phosphate + D-Xylulose 5-phosphate <=> D-Fructose 6-phosphate + D-Glyceraldehyde 3-phosphate. D-Fructose 6-phosphate + D-Glyceraldehyde 3-phosphate <=> D-Erythrose 4-phosphate + D-Xylulose 5-phosphate (R01067, EC 2.2.1.1). Catalysed by transketolase: tktA.
9) D-Fructose 6-phosphate <=> alpha-D-Glucose 6-phosphate. Reaction R13199 (gpi), as in step 2 of reaction sequence 4.
10) alpha-D-Glucose 6-phosphate <=> beta-D-Glucose 6-phosphate (R02739, EC 5.3.1.9). Catalysed by glucose-6-phosphate isomerase: gpi.

## Reaction sequence 29 (genes listed for only part of it)
1) CO2 + D-Ribulose 1,5-bisphosphate <=> 3-Phospho-D-glycerate. Reaction R00024. No gene is listed for this step.
2) 3-Phospho-D-glycerate <=> 3-Phospho-D-glyceroyl phosphate. Reaction R01512 (pgk), as in step 7 of reaction sequence 4.
3) 3-Phospho-D-glyceroyl phosphate <=> D-Glyceraldehyde 3-phosphate. Reaction R01061 (gapdh), as in step 6 of reaction sequence 4.
4) D-Glyceraldehyde 3-phosphate <=> Glycerone phosphate. Reaction R01015 (tpi), as in step 5 of reaction sequence 4.
5) D-Glyceraldehyde 3-phosphate + Glycerone phosphate <=> D-Fructose 1,6-bisphosphate. Reaction R01068 (fba), as in step 4 of reaction sequence 4.
6) D-Fructose 1,6-bisphosphate <=> D-Fructose 6-phosphate. D-Fructose 1,6-bisphosphate + H2O <=> D-Fructose 6-phosphate + Orthophosphate (R00762, EC 3.1.3.11). Catalysed by fructose-1,6-bisphosphatase III: fbp3 (DENG_01670).
7) D-Fructose 6-phosphate + D-Glyceraldehyde 3-phosphate <=> D-Erythrose 4-phosphate + D-Xylulose 5-phosphate. Reaction R01067 (tktA), as in step 8 of reaction sequence 28.
8) D-Erythrose 4-phosphate + Glycerone phosphate <=> Sedoheptulose 1,7-bisphosphate. Sedoheptulose 1,7-bisphosphate <=> Glycerone phosphate + D-Erythrose 4-phosphate (R01829, EC 4.1.2.13). Catalysed by fructose-bisphosphate aldolase, class II: fba.
9) From the product of step 7: D-Erythrose 4-phosphate + D-Fructose 6-phosphate <=> Sedoheptulose 7-phosphate + D-Glyceraldehyde 3-phosphate. Reaction R08575. No gene is listed for this step.
10) From the product of step 8: Sedoheptulose 1,7-bisphosphate <=> Sedoheptulose 7-phosphate. Reaction R01845. No gene is listed for this step.
11) Sedoheptulose 7-phosphate + D-Glyceraldehyde 3-phosphate <=> D-Ribose 5-phosphate + D-Xylulose 5-phosphate. Reaction R01641 (tktA), as in step 6 of reaction sequence 28.
12) D-Ribose 5-phosphate <=> D-Ribulose 5-phosphate. Reaction R01056 (rpiA), as in step 5 of reaction sequence 28.
13) From the product of step 11: D-Xylulose 5-phosphate <=> D-Ribulose 5-phosphate. Reaction R01529 (rpe), as in step 4 of reaction sequence 28.
14) D-Ribulose 5-phosphate <=> D-Ribulose 1,5-bisphosphate. Reaction R01523. No gene is listed for this step.

## Reaction sequence 30 (genes listed for only part of it)
1) Chorismate <=> Isochorismate (R01717, EC 5.4.4.2). Catalysed by menaquinone-specific isochorismate synthase: menF (DENG_00433).
2) Isochorismate <=> 2-Succinyl-5-enolpyruvyl-6-hydroxy-3-cyclohexene-1-carboxylate. Isochorismate + 2-Oxoglutarate <=> 2-Succinyl-5-enolpyruvyl-6-hydroxy-3-cyclohexene-1-carboxylate + CO2 (R08165, EC 2.2.1.9). Catalysed by 2-succinyl-5-enolpyruvyl-6-hydroxy-3-cyclohexene-1-carboxylate synthase: menD (DENG_00434).
3) 2-Succinyl-5-enolpyruvyl-6-hydroxy-3-cyclohexene-1-carboxylate <=> (1R,6R)-6-Hydroxy-2-succinylcyclohexa-2,4-diene-1-carboxylate. 2-Succinyl-5-enolpyruvyl-6-hydroxy-3-cyclohexene-1-carboxylate <=> (1R,6R)-6-Hydroxy-2-succinylcyclohexa-2,4-diene-1-carboxylate + Pyruvate (R08166, EC 4.2.99.20). Catalysed by 2-succinyl-6-hydroxy-2,4-cyclohexadiene-1-carboxylate synthase: menH (DENG_00435).
4) (1R,6R)-6-Hydroxy-2-succinylcyclohexa-2,4-diene-1-carboxylate <=> 2-Succinylbenzoate. 2-Succinylbenzoate + H2O <=> (1R,6R)-6-Hydroxy-2-succinylcyclohexa-2,4-diene-1-carboxylate (R04031, EC 4.2.1.113). Catalysed by o-succinylbenzoate synthase: menC (DENG_00436).
5) 2-Succinylbenzoate <=> 2-Succinylbenzoyl-CoA. ATP + 2-Succinylbenzoate + CoA <=> AMP + Diphosphate + 2-Succinylbenzoyl-CoA (R04030, EC 6.2.1.26). Catalysed by o-succinylbenzoate---CoA ligase: menE (DENG_00432).
6) 2-Succinylbenzoyl-CoA <=> 1,4-Dihydroxy-2-naphthoyl-CoA. 2-Succinylbenzoyl-CoA <=> 1,4-Dihydroxy-2-naphthoyl-CoA + H2O (R07263, EC 4.1.3.36). Catalysed by naphthoate synthase: menB (DENG_00431).
7) 1,4-Dihydroxy-2-naphthoyl-CoA <=> 1,4-Dihydroxy-2-naphthoate. 1,4-Dihydroxy-2-naphthoyl-CoA + H2O <=> 1,4-Dihydroxy-2-naphthoate + CoA (R07262, EC 3.1.2.28). Catalysed by 1,4-dihydroxy-2-naphthoyl-CoA hydrolase: DENG_00430.
8) 1,4-Dihydroxy-2-naphthoate + all-trans-Polyprenyl diphosphate <=> Demethylmenaquinol. all-trans-Polyprenyl diphosphate + 1,4-Dihydroxy-2-naphthoate <=> Demethylmenaquinol + Diphosphate + CO2 (R10757, EC 2.5.1.74). Catalysed by 1,4-dihydroxy-2-naphthoate polyprenyltransferase: menA (DENG_02157).
9) Demethylmenaquinol <=> Menaquinol. Reaction R09736. No gene is listed for this step.

## Reaction sequence 31 (genes listed for only part of it)
1) Malonyl-[acyl-carrier protein] <=> Malonyl-[acp] methyl ester. Reaction R09543. No gene is listed for this step.
2) Malonyl-[acp] methyl ester <=> 3-Ketoglutaryl-[acp] methyl ester. Malonyl-[acp] methyl ester + Malonyl-[acyl-carrier protein] <=> 3-Ketoglutaryl-[acp] methyl ester + CO2 + Acyl-carrier protein (R10115, EC 2.3.1.179). Catalysed by 3-oxoacyl-[acyl-carrier-protein] synthase II: fabF.
3) 3-Ketoglutaryl-[acp] methyl ester <=> 3-Hydroxyglutaryl-[acp] methyl ester. 3-Ketoglutaryl-[acp] methyl ester + NADPH + H+ <=> 3-Hydroxyglutaryl-[acp] methyl ester + NADP+ (R10116, EC 1.1.1.100). Catalysed by 3-oxoacyl-[acyl-carrier protein] reductase: fabG.
4) 3-Hydroxyglutaryl-[acp] methyl ester <=> Enoylglutaryl-[acp] methyl ester. 3-Hydroxyglutaryl-[acp] methyl ester <=> Enoylglutaryl-[acp] methyl ester + H2O (R10117, EC 4.2.1.59). Catalysed by 3-hydroxyacyl-[acyl-carrier-protein] dehydratase: fabZ.
5) Enoylglutaryl-[acp] methyl ester <=> Glutaryl-[acp] methyl ester. Enoylglutaryl-[acp] methyl ester + NADPH + H+ <=> Glutaryl-[acp] methyl ester + NADP+ (R10118, EC 1.3.1.10). Catalysed by enoyl-[acyl-carrier protein] reductase I: fabI.
6) Glutaryl-[acp] methyl ester <=> 3-Ketopimeloyl-[acp] methyl ester. Glutaryl-[acp] methyl ester + Malonyl-[acyl-carrier protein] <=> 3-Ketopimeloyl-[acp] methyl ester + CO2 + Acyl-carrier protein (R10119, EC 2.3.1.179). Catalysed by 3-oxoacyl-[acyl-carrier-protein] synthase II: fabF.
7) 3-Ketopimeloyl-[acp] methyl ester <=> 3-Hydroxypimeloyl-[acp] methyl ester. 3-Ketopimeloyl-[acp] methyl ester + NADPH + H+ <=> 3-Hydroxypimeloyl-[acp] methyl ester + NADP+ (R10120, EC 1.1.1.100). Catalysed by 3-oxoacyl-[acyl-carrier protein] reductase: fabG.
8) 3-Hydroxypimeloyl-[acp] methyl ester <=> Enoylpimeloyl-[acp] methyl ester. 3-Hydroxypimeloyl-[acp] methyl ester <=> Enoylpimeloyl-[acp] methyl ester + H2O (R10121, EC 4.2.1.59). Catalysed by 3-hydroxyacyl-[acyl-carrier-protein] dehydratase: fabZ.
9) Enoylpimeloyl-[acp] methyl ester <=> Pimeloyl-[acyl-carrier protein] methyl ester. Enoylpimeloyl-[acp] methyl ester + NADPH + H+ <=> Pimeloyl-[acyl-carrier protein] methyl ester + NADP+ (R10122, EC 1.3.1.10). Catalysed by enoyl-[acyl-carrier protein] reductase I: fabI.
10) Pimeloyl-[acyl-carrier protein] methyl ester <=> Pimeloyl-[acyl-carrier protein]. Reaction R09725. No gene is listed for this step.

## Reaction sequence 32
1) L-Glutamine <=> Carbamoyl phosphate. 2 ATP + L-Glutamine + HCO3- + H2O <=> 2 ADP + Orthophosphate + L-Glutamate + Carbamoyl phosphate (R00575, EC 6.3.5.5). Catalysed by carbamoyl-phosphate synthase large subunit: carB (DENG_01895); carbamoyl-phosphate synthase small subunit: carA (DENG_01896).
2) Carbamoyl phosphate <=> N-Carbamoyl-L-aspartate. Carbamoyl phosphate + L-Aspartate <=> Orthophosphate + N-Carbamoyl-L-aspartate (R01397, EC 2.1.3.2). Catalysed by aspartate carbamoyltransferase catalytic subunit: pyrB (DENG_01898).
3) N-Carbamoyl-L-aspartate <=> (S)-Dihydroorotate. (S)-Dihydroorotate + H2O <=> N-Carbamoyl-L-aspartate (R01993, EC 3.5.2.3). Catalysed by dihydroorotase: ura4 (DENG_00881), ura4 (DENG_01897).
4) (S)-Dihydroorotate <=> Orotate. (S)-Dihydroorotate + Fumarate <=> Orotate + Succinate (R01867, EC 1.3.98.1). Catalysed by dihydroorotate dehydrogenase (fumarate): pyrD (DENG_00270). Alternatively: (S)-Dihydroorotate + NAD+ <=> Orotate + H+ + NADH (R01869, EC 1.3.1.14). Catalysed by dihydroorotate dehydrogenase electron transfer subunit: pyrDII (DENG_01894); dihydroorotate dehydrogenase (NAD+) catalytic subunit: pyrD (DENG_01893).
5) Orotate + 5-Phospho-alpha-D-ribose 1-diphosphate <=> Orotidine 5'-phosphate. Orotidine 5'-phosphate + Diphosphate <=> Orotate + 5-Phospho-alpha-D-ribose 1-diphosphate (R01870, EC 2.4.2.10). Catalysed by orotate phosphoribosyltransferase: pyrE (DENG_01891).
6) Orotidine 5'-phosphate <=> UMP. Orotidine 5'-phosphate <=> UMP + CO2 (R00965, EC 4.1.1.23). Catalysed by orotidine-5'-phosphate decarboxylase: pyrF (DENG_01892).

## Reaction sequence 33 (genes listed for only part of it)
1) Phosphoenolpyruvate + D-Erythrose 4-phosphate <=> 2-Dehydro-3-deoxy-D-arabino-heptonate 7-phosphate. Phosphoenolpyruvate + D-Erythrose 4-phosphate + H2O <=> 2-Dehydro-3-deoxy-D-arabino-heptonate 7-phosphate + Orthophosphate (R01826, EC 2.5.1.54). Catalysed by 3-deoxy-7-phosphoheptulonate synthase: aroa2 (DENG_01729).
2) 2-Dehydro-3-deoxy-D-arabino-heptonate 7-phosphate <=> 3-Dehydroquinate. 2-Dehydro-3-deoxy-D-arabino-heptonate 7-phosphate <=> 3-Dehydroquinate + Orthophosphate (R03083, EC 4.2.3.4). Catalysed by 3-dehydroquinate synthase: aroB (DENG_01730).
3) 3-Dehydroquinate <=> 3-Dehydroshikimate. 3-Dehydroquinate <=> 3-Dehydroshikimate + H2O (R03084, EC 4.2.1.10). Catalysed by 3-dehydroquinate dehydratase I: aroD (DENG_01909).
4) 3-Dehydroshikimate <=> Shikimate. Reaction R02413. No gene is listed for this step.
5) Shikimate <=> Shikimate 3-phosphate. ATP + Shikimate <=> ADP + Shikimate 3-phosphate (R02412, EC 2.7.1.71). Catalysed by shikimate kinase: aroK (DENG_01734).
6) Shikimate 3-phosphate <=> 5-O-(1-Carboxyvinyl)-3-phosphoshikimate. Phosphoenolpyruvate + Shikimate 3-phosphate <=> Orthophosphate + 5-O-(1-Carboxyvinyl)-3-phosphoshikimate (R03460, EC 2.5.1.19). Catalysed by 3-phosphoshikimate 1-carboxyvinyltransferase: aroA (DENG_01733).
7) 5-O-(1-Carboxyvinyl)-3-phosphoshikimate <=> Chorismate. 5-O-(1-Carboxyvinyl)-3-phosphoshikimate <=> Chorismate + Orthophosphate (R01714, EC 4.2.3.5). Catalysed by chorismate synthase: aroC (DENG_01731).

## Reaction sequence 34 (genes listed for only part of it)
1) Acetyl-CoA <=> Acetoacetyl-CoA. Reaction R00238. No gene is listed for this step.
2) Acetoacetyl-CoA + Acetyl-CoA <=> (S)-3-Hydroxy-3-methylglutaryl-CoA. (S)-3-Hydroxy-3-methylglutaryl-CoA + CoA <=> Acetyl-CoA + H2O + Acetoacetyl-CoA (R01978, EC 2.3.3.10). Catalysed by hydroxymethylglutaryl-CoA synthase: DENG_01523.
3) (S)-3-Hydroxy-3-methylglutaryl-CoA <=> (R)-Mevalonate. Reaction R02082. No gene is listed for this step.
4) (R)-Mevalonate <=> (R)-5-Phosphomevalonate. ATP + (R)-Mevalonate <=> ADP + (R)-5-Phosphomevalonate (R02245, EC 2.7.1.36). Catalysed by mevalonate kinase: mvk (DENG_00955).
5) (R)-5-Phosphomevalonate <=> (R)-5-Diphosphomevalonate. ATP + (R)-5-Phosphomevalonate <=> ADP + (R)-5-Diphosphomevalonate (R03245, EC 2.7.4.2). Catalysed by phosphomevalonate kinase: mvaK2 (DENG_00952).
6) (R)-5-Diphosphomevalonate <=> Isopentenyl diphosphate. ATP + (R)-5-Diphosphomevalonate <=> ADP + Orthophosphate + Isopentenyl diphosphate + CO2 (R01121, EC 4.1.1.33). Catalysed by diphosphomevalonate decarboxylase: mvaD (DENG_00954).
7) Isopentenyl diphosphate <=> Dimethylallyl diphosphate (R01123, EC 5.3.3.2). Catalysed by isopentenyl-diphosphate Delta-isomerase: idi (DENG_00951).

## Reaction sequence 35 (genes listed for only part of it)
1) D-Gluconic acid <=> 2-Dehydro-3-deoxy-D-gluconate. Reaction R01538. No gene is listed for this step.
2) 2-Dehydro-3-deoxy-D-gluconate <=> 2-Dehydro-3-deoxy-6-phospho-D-gluconate. ATP + 2-Dehydro-3-deoxy-D-gluconate <=> ADP + 2-Dehydro-3-deoxy-6-phospho-D-gluconate (R01541, EC 2.7.1.45). Catalysed by 2-dehydro-3-deoxygluconokinase: kdgK (DENG_00413), kdgK (DENG_00885).
3) 2-Dehydro-3-deoxy-6-phospho-D-gluconate <=> D-Glyceraldehyde 3-phosphate + Pyruvate (R05605, EC 4.1.2.14). Catalysed by 2-dehydro-3-deoxyphosphogluconate aldolase / (4S)-4-hydroxy-2-oxoglutarate aldolase: eda (DENG_00412), eda (DENG_00589), eda (DENG_03020).
4) D-Glyceraldehyde 3-phosphate <=> 3-Phospho-D-glyceroyl phosphate. Reaction R01061 (gapdh), as in step 6 of reaction sequence 4.
5) 3-Phospho-D-glyceroyl phosphate <=> 3-Phospho-D-glycerate. Reaction R01512 (pgk), as in step 7 of reaction sequence 4.

## Reaction sequence 36 (genes listed for only part of it)
1) GTP <=> (8S)-3',8-Cyclo-7,8-dihydroguanosine 5'-triphosphate. GTP + S-Adenosyl-L-methionine + Reduced acceptor <=> (8S)-3',8-Cyclo-7,8-dihydroguanosine 5'-triphosphate + 5'-Deoxyadenosine + L-Methionine + Acceptor (R09394, EC 4.1.99.22). Catalysed by GTP 3',8-cyclase: mocs1 (DENG_01555).
2) (8S)-3',8-Cyclo-7,8-dihydroguanosine 5'-triphosphate <=> Precursor Z. (8S)-3',8-Cyclo-7,8-dihydroguanosine 5'-triphosphate + H2O <=> Precursor Z + Diphosphate (R11372, EC 4.6.1.17). Catalysed by cyclic pyranopterin monophosphate synthase: moaC (DENG_01554).
3) Precursor Z <=> Molybdopterin. Reaction R09395. No gene is listed for this step.
4) Molybdopterin <=> Adenylated molybdopterin. ATP + Molybdopterin <=> Diphosphate + Adenylated molybdopterin (R09726, EC 2.7.7.75). Catalysed by molybdopterin adenylyltransferase: DENG_01557.
5) Adenylated molybdopterin <=> Molybdoenzyme molybdenum cofactor. Adenylated molybdopterin + Molybdate <=> Molybdoenzyme molybdenum cofactor + AMP + H2O (R09735, EC 2.10.1.1). Catalysed by molybdopterin molybdotransferase: moeA (DENG_01553).

## Reaction sequence 37 (genes listed for only part of it)
1) L-Methionine <=> S-Adenosyl-L-methionine. Orthophosphate + Diphosphate + S-Adenosyl-L-methionine <=> ATP + L-Methionine + H2O (R00177, EC 2.5.1.6). Catalysed by S-adenosylmethionine synthetase: metK (DENG_00835).
2) S-Adenosyl-L-methionine <=> S-Adenosyl-L-homocysteine. Reaction R10404. No gene is listed for this step.
3) S-Adenosyl-L-homocysteine <=> S-Ribosyl-L-homocysteine. S-Adenosyl-L-homocysteine + H2O <=> S-Ribosyl-L-homocysteine + Adenine (R00194, EC 3.2.2.9). Catalysed by adenosylhomocysteine nucleosidase: mtnN (DENG_02635).
4) S-Ribosyl-L-homocysteine <=> L-Homocysteine. S-Ribosyl-L-homocysteine <=> (S)-4,5-Dihydroxypentane-2,3-dione + L-Homocysteine (R01291, EC 4.4.1.21). Catalysed by S-ribosylhomocysteine lyase: luxS (DENG_01324).
5) L-Homocysteine <=> L-Cystathionine. Reaction R10305. No gene is listed for this step.
6) L-Cystathionine <=> L-Cysteine. Reaction R01001. No gene is listed for this step.

## Reaction sequence 38 (genes listed for only part of it)
1) Ammonia <=> L-Glutamine. ATP + L-Glutamate + Ammonia <=> ADP + Orthophosphate + L-Glutamine (R00253, EC 6.3.1.2). Catalysed by glutamine synthetase: glnA (DENG_02201).
2) L-Glutamine <=> Carbamoyl phosphate. Reaction R00575 (carB, carA), as in step 1 of reaction sequence 32.
3) Carbamoyl phosphate <=> L-Citrulline. Carbamoyl phosphate + L-Ornithine <=> Orthophosphate + L-Citrulline (R01398, EC 2.1.3.3). Catalysed by ornithine carbamoyltransferase: otc (DENG_00108).
4) L-Citrulline <=> N-(L-Arginino)succinate. Reaction R01954. No gene is listed for this step.
5) N-(L-Arginino)succinate <=> L-Arginine. Reaction R01086. No gene is listed for this step.
6) L-Arginine <=> CO2 + Ammonia. Reaction R13308. No gene is listed for this step.

## Reaction sequence 39 (genes listed for only part of it)
1) GMP <=> Guanosine. Reaction R01227. No gene is listed for this step.
2) Guanosine <=> Guanine. Guanosine + Orthophosphate <=> Guanine + alpha-D-Ribose 1-phosphate (R02147, EC 2.4.2.1). Catalysed by purine-nucleoside phosphorylase: punA (DENG_00162); purine-nucleoside phosphorylase: deoD (DENG_00163).
3) Guanine <=> Xanthine. Guanine + H2O <=> Xanthine + Ammonia (R01676, EC 3.5.4.3). Catalysed by guanine deaminase: guaD (DENG_02388).
4) Xanthine <=> Urate. Reaction R02103 or R02107. No gene is listed for this step.

## Reaction sequence 40 (genes listed for only part of it)
1) D-Fructose 6-phosphate <=> D-Mannose 6-phosphate. D-Mannose 6-phosphate <=> D-Fructose 6-phosphate (R00772, EC 5.3.1.8). Catalysed by mannose-6-phosphate isomerase: manA (DENG_02528).
2) D-Mannose 6-phosphate <=> D-Mannose 1-phosphate (R01818, EC 5.4.2.8). Catalysed by phosphomannomutase: manB (DENG_00706).
3) D-Mannose 1-phosphate <=> GDP-mannose. Reaction R00885. No gene is listed for this step.

## Further reactions
  Propenoyl-CoA <=> Propanoyl-CoA. Propanoyl-CoA + NADP+ <=> Propenoyl-CoA + NADPH + H+ (R00919, EC 1.3.1.-). Catalysed by acrylyl-CoA reductase (NADPH): DENG_02589.
  Catechol <=> 2-Hydroxymuconate semialdehyde. Catechol + Oxygen <=> 2-Hydroxymuconate semialdehyde (R00816, EC 1.13.11.2). Catalysed by catechol 2,3-dioxygenase: DENG_00684, DENG_02530.
  2-Hydroxymuconate <=> gamma-Oxalocrotonate (R03966, EC 5.3.2.6). Catalysed by 4-oxalocrotonate tautomerase: DENG_02749.
  Acetaldehyde <=> Acetyl-CoA. Acetaldehyde + CoA + NAD+ <=> Acetyl-CoA + NADH + H+ (R00228, EC 1.2.1.10). Catalysed by acetaldehyde dehydrogenase (acetylating): DENG_01794; acetaldehyde dehydrogenase / alcohol dehydrogenase: adhE (DENG_00950).

This pathway is Metabolic pathways - Enterococcus faecalis DENG1.
KEGG pathway efn01100
